Cardiolipin Biosynthesis CL(16:0/22:6(4Z,7Z,10Z,13Z,16Z,19Z)/14:0/22:5(4Z,7Z,10Z,13Z,16Z)) (SMP0208137)

Organism: Homo sapiens
Category: Metabolite Pathway / Metabolic

Description:
Cardiolipin (CL) is an important component of the inner mitochondrial membrane where it constitutes about 20% of the total lipid composition. It is essential for the optimal function of numerous enzymes that are involved in mitochondrial energy metabolism (Wikipedia). Cardiolipin biosynthesis occurs mainly in the mitochondria, but there also exists an alternative synthesis route for CDP-diacylglycerol that takes place in the endoplasmic reticulum. This second route may supplement this pathway. All membrane-localized enzymes are coloured dark green in the image. First, dihydroxyacetone phosphate (or glycerone phosphate) from glycolysis is used by the cytosolic enzyme glycerol-3-phosphate dehydrogenase [NAD(+)] to synthesize sn-glycerol 3-phosphate. Second, the mitochondrial outer membrane enzyme glycerol-3-phosphate acyltransferase esterifies an acyl-group to the sn-1 position of sn-glycerol 3-phosphate to form 1-acyl-sn-glycerol 3-phosphate (lysophosphatidic acid or LPA). Third, the enzyme 1-acyl-sn-glycerol-3-phosphate acyltransferase converts LPA into phosphatidic acid (PA or 1,2-diacyl-sn-glycerol 3-phosphate) by esterifying an acyl-group to the sn-2 position of the glycerol backbone. PA is then transferred to the inner mitochondrial membrane to continue cardiolipin synthesis. Fourth, magnesium-dependent phosphatidate cytidylyltransferase catalyzes the conversion of PA into CDP-diacylglycerol. Fifth, CDP-diacylglycerol--glycerol-3-phosphate 3-phosphatidyltransferase synthesizes phosphatidylglycerophosphate (PGP). Sixth, phosphatidylglycerophosphatase and protein-tyrosine phosphatase dephosphorylates PGP to form phosphatidylglycerol (PG). Last, cardiolipin synthase catalyzes the synthesis of cardiolipin by transferring a phosphatidyl group from a second CDP-diacylglycerol to PG. It requires a divalent metal cation cofactor.

Reactions among these elements:
1. Dihydroxyacetone phosphate + NADH => Glycerol 3-phosphate + NAD; enzyme: Glycerol-3-phosphate dehydrogenase [NAD(+)], cytoplasmic (GPD1)
2. LysoPA(16:0/0:0) + Docosahexaenoyl-CoA => PA(16:0/22:6(4Z,7Z,10Z,13Z,16Z,19Z)) + Coenzyme A; enzyme: 1-Acyl-sn-glycerol-3-phosphate acyltransferase epsilon (AGPAT5)
3. Cytidine triphosphate + PA(16:0/22:6(4Z,7Z,10Z,13Z,16Z,19Z)) => Pyrophosphate + CDP-DG(16:0/22:6(4Z,7Z,10Z,13Z,16Z,19Z)); enzyme: Phosphatidate cytidylyltransferase 2 (CDS2)
4. CDP-DG(16:0/22:6(4Z,7Z,10Z,13Z,16Z,19Z)) + Glycerol 3-phosphate => PGP(16:0/22:6(4Z,7Z,10Z,13Z,16Z,19Z)) + Cytidine monophosphate; enzyme: CDP-diacylglycerol--glycerol-3-phosphate 3-phosphatidyltransferase, mitochondrial (PGS1)

Proteins:
Glycerol-3-phosphate dehydrogenase [NAD(+)], cytoplasmic (GPD1, P21695); 1-Acyl-sn-glycerol-3-phosphate acyltransferase epsilon (AGPAT5, Q9NUQ2); Phosphatidate cytidylyltransferase 2 (CDS2, O95674); CDP-diacylglycerol--glycerol-3-phosphate 3-phosphatidyltransferase, mitochondrial (PGS1, Q32NB8); Phosphatidylglycerophosphatase and protein-tyrosine phosphatase 1 (PTPMT1, Q8WUK0); Cardiolipin synthase (CRLS1, Q9UJA2); Glycerol-3-phosphate acyltransferase

Genes in the diagram:
GPAM

Metabolites:
CDP-DG(16:0/22:6(4Z,7Z,10Z,13Z,16Z,19Z)); Coenzyme A; Cytidine monophosphate; Cytidine triphosphate; Dihydroxyacetone phosphate; Docosahexaenoyl-CoA; Glycerol 3-phosphate; Hydrogen Ion; LysoPA(16:0/0:0); NAD; NADH; PA(16:0/22:6(4Z,7Z,10Z,13Z,16Z,19Z)); PG(16:0/16:0); PGP(16:0/22:6(4Z,7Z,10Z,13Z,16Z,19Z)); Phosphate; Pyrophosphate; Water

References:
PMID 16678169, PMID 21173190, PMID 22409430, PMID 16460752, PMID 24549054, PMID 7772607, PMID 14702039, PMID 17974005